One subsystem of new_model_v2 (LewisLabUCSD/celegans_reconciliation), a genome-scale metabolic model of an organism or community that the file does not name: 4 reactions and 4 genes.

1. Palmitoyl-CoA hydrolase, EC 3.1.2.2
   H2O + Palmitoyl-CoA (n-C16:0CoA) ⇌ H+ + CoA + Hexadecanoate (n-C16:0)  (cytosol)
   Genes: (W03D8.8) or (K05B2.4) or (T05E7.1)
   Note: proteins: W03D8.8, K05B2.4, T05E7.1

2. 2,3,4-saturated fatty acyl-CoA synthetase, EC 6.2.1.3
   CoA + ATP + fatty acid → Diphosphate + AMP + 2,3,4-saturated fatty acyl CoA  (mitochondrion)
   Genes: F28D1.9
   Note: proteins: F28D1.9

3. THIOESTER_RXN_c, EC 3.1.2.2
   H2O + 2,3,4-saturated fatty acyl CoA → CoA + fatty acid  (cytosol)
   Genes: (W03D8.8) or (K05B2.4) or (T05E7.1)
   Note: proteins: W03D8.8, K05B2.4, T05E7.1

4. 2,3,4-saturated fatty acyl-CoA synthetase, EC 6.2.1.3
   ATP + CoA + fatty acid → AMP + Diphosphate + 2,3,4-saturated fatty acyl CoA  (cytosol)
   Genes: F28D1.9
   Note: proteins: F28D1.9

Subsystem: acyl-CoA hydrolysis